Organism: Homo sapiens
Category: Metabolic

Summary:
A triglyceride (TG, triacylglycerol, TAG, or triacylglyceride) is an ester derived from glycerol and three fatty acids. Triglycerides are the main constituents of body fat in humans and other animals, as well as vegetable fat. They are also present in the blood to enable the bidirectional transference of adipose fat and blood glucose from the liver, and are a major component of human skin oils. (Wikipedia) De novo biosynthesis of triglycerides is also known as the phosphatidic acid pathway, and it is mainly associated with the liver and adipose tissue. All membrane-localized enzymes are coloured dark green in the image. First, dihydroxyacetone phosphate (or glycerone phosphate) from glycolysis is used by the cytosolic enzyme glycerol-3-phosphate dehydrogenase [NAD(+)] to synthesize sn-glycerol 3-phosphate. Second, the mitochondrial outer membrane enzyme glycerol-3-phosphate acyltransferase esterifies an acyl-group to the sn-1 position of sn-glycerol 3-phosphate to form 1-acyl-sn-glycerol 3-phosphate (lysophosphatidic acid or LPA). The next three steps are localized to the endoplasmic reticulum membrane. The enzyme 1-acyl-sn-glycerol-3-phosphate acyltransferase converts LPA into phosphatidic acid (1,2-diacyl-sn-glycerol 3-phosphate) by esterifying an acyl-group to the sn-2 position of the glycerol backbone. Next, magnesium-dependent phosphatidate phosphatase catalyzes the conversion of phosphatidic acid into diacylglycerol. Last, the enzyme diacylglycerol O-acyltransferase synthesizes triacylglycerol from diacylglycerol and a fatty acyl-CoA.

Proteins:
Glycerol-3-phosphate acyltransferase 1, mitochondrial (GPAM, Q9HCL2); Glycerol-3-phosphate dehydrogenase [NAD(+)], cytoplasmic (GPD1, P21695); 1-acyl-sn-glycerol-3-phosphate acyltransferase alpha (AGPAT1, Q99943); Diacylglycerol O-acyltransferase 1 (DGAT1, O75907); Phosphatidate phosphatase LPIN1 (LPIN1, Q14693)

Metabolites:
Coenzyme A; DG(18:1(11Z)/20:2(11Z,14Z)/0:0); Dihydroxyacetone phosphate; Eicosadienoyl-CoA; Erucoyl-CoA; Glycerol 3-phosphate; Hydrogen Ion; LPA(18:1(11Z)/0:0); NAD; NADH; PA(18:1(11Z)/20:2(11Z,14Z)); Phosphate; TG(18:1(11Z)/20:2(11Z,14Z)/22:1(13Z)); Water; cis-Vaccenoyl-CoA

Reactions:
1. NADH + Dihydroxyacetone phosphate + Hydrogen Ion => NAD + Glycerol 3-phosphate; catalyst: Glycerol-3-phosphate dehydrogenase [NAD(+)], cytoplasmic (GPD1)
2. Glycerol 3-phosphate + cis-Vaccenoyl-CoA => Coenzyme A + LPA(18:1(11Z)/0:0); catalyst: Glycerol-3-phosphate acyltransferase 1, mitochondrial (GPAM)
3. Eicosadienoyl-CoA + LPA(18:1(11Z)/0:0) => Coenzyme A + PA(18:1(11Z)/20:2(11Z,14Z)); catalyst: 1-acyl-sn-glycerol-3-phosphate acyltransferase alpha (AGPAT1)
4. Water + PA(18:1(11Z)/20:2(11Z,14Z)) => DG(18:1(11Z)/20:2(11Z,14Z)/0:0) + Phosphate; catalyst: Phosphatidate phosphatase LPIN1 (LPIN1)
5. DG(18:1(11Z)/20:2(11Z,14Z)/0:0) + Erucoyl-CoA => Coenzyme A + TG(18:1(11Z)/20:2(11Z,14Z)/22:1(13Z)); catalyst: Diacylglycerol O-acyltransferase 1 (DGAT1)

Linked pathways:
Glycolysis via Dihydroxyacetone phosphate

References:
PMID 18238778, PMID 21873652, PMID 16214399, PMID 8944226, PMID 24549054, PMID 7772607, PMID 14702039, PMID 17974005

Pathway: De Novo Triacylglycerol Biosynthesis TG(18:1(11Z)/20:2(11Z,14Z)/22:1(13Z)) (SMP0033080, PW033982)